Citrate cycle (TCA cycle) in Chromobacterium haemolyticum
Subsystem of 394935.39 (emmamglass/ProbioticsAndWomensHealth), a genome-scale metabolic model of Chromobacterium haemolyticum. It holds 12 reactions and 24 genes.
The model file names no subsystems; reactions are grouped by the subsystem or pathway that their identifiers have in BiGG, VMH, KEGG or MetaCyc, so a group may be only a fragment of its pathway.
Gene identifiers with a prefix, such as lhk:LHK_02418, appear to be sequence matches in KEGG and can belong to other species.

- Succinate + Q <-> Fumarate + QH2 in the cytosol. Complex_II (EC 1.3.5.1), encoded by lhk:LHK_02418 or caba:SBC2_75270 or chae:CH06BL_31700 or crz:D1345_03800 or chae:CH06BL_31690 or crz:D1345_03785 or crz:D1345_03790 or chae:CH06BL_07310 or chae:CH06BL_31670 or chae:CH06BL_31680.
- L-Malate <-> H2O + Fumarate in the cytosol. Fumarate Hydratase (EC 4.2.1.2), encoded by chae:CH06BL_12600 or crz:D1345_08955.
- ATP + CoA + Succinate <-> ADP + Phosphate + Succinyl-CoA in the cytosol. Succinate Thiokinase (EC 6.2.1.5), encoded by crz:D1345_03835 or crz:D1345_03840.
- Succinyl-CoA + Dihydrolipoamide-E <-> S-Succinyldihydrolipoamide-E + CoA in the cytosol. 2-oxoacid dehydrogenase family protein (EC 2.3.1.61), encoded by chae:CH06BL_07360.
- Enzyme N6-(lipoyl)lysine + 3-Carboxy-1-hydroxypropyl-ThPP <-> S-Succinyldihydrolipoamide-E + TPP in the cytosol. 2-oxoglutarate dehydrogenase E1 component, putative / oxoglutarate decarboxylase, putative / alpha-ketoglutaric dehydrogenase, putative (EC 1.2.4.2), encoded by crz:D1345_03815.
- 2-Oxoglutarate + TPP + H+ -> 3-Carboxy-1-hydroxypropyl-ThPP + CO2 in the cytosol. 2-Oxoglutarate Dehydrogenase E1 Component, Putative / Oxoglutarate Decarboxylase, Putative / Alpha-Ketoglutaric Dehydrogenase, Putative (EC 1.2.4.2), encoded by crz:D1345_03815.
- NAD + L-Malate <-> NADH + Oxaloacetate + H+ in the cytosol. Malate Dehydrogenase (Nad) (EC 1.1.1.299, 1.1.1.37), encoded by crz:D1345_03775.
- H2O + Acetyl-CoA + Oxaloacetate -> CoA + H+ + Citrate in the cytosol. Citrate Synthase (EC 2.3.3.1, 2.3.3.16, 2.3.3.3), encoded by crz:D1345_03810.
- Citrate <-> H2O + cis-Aconitate in the cytosol. Aconitate Hydratase (EC 4.2.1.3, 4.2.1.4), encoded by hyf:DTO96_101282 or chae:CH06BL_19280 or dex:HWD60_11570 or chae:CH06BL_23260.
- cis-Aconitate + H2O <-> Isocitrate in the cytosol. Aconitate Hydratase, Cytoplasmic, Putative / Citrate Hydro-Lyase/Aconitase, Putative (EC 4.2.1.3), encoded by hyf:DTO96_101282 or chae:CH06BL_19280 or dex:HWD60_11570 or chae:CH06BL_23260.
- Isocitrate + NADP <-> NADPH + H+ + Oxalosuccinate in the cytosol. Isocitrate:Nadp+ Oxidoreductase (EC 1.1.1.42), encoded by chae:CH06BL_36110 or chae:CH06BL_36120.
- Oxalosuccinate + H+ -> CO2 + 2-Oxoglutarate in the cytosol. IDH (ambiguous) (EC 1.1.1.42, 4.1.1.-), encoded by chae:CH06BL_36110 or chae:CH06BL_36120.

Genes: lhk:LHK_02418, caba:SBC2_75270, chae:CH06BL_31700, crz:D1345_03800, chae:CH06BL_31690, crz:D1345_03785, crz:D1345_03790, chae:CH06BL_07310, chae:CH06BL_31670, chae:CH06BL_31680, crz:D1345_03815, chae:CH06BL_36110, chae:CH06BL_36120, crz:D1345_03835, crz:D1345_03840, chae:CH06BL_12600, crz:D1345_08955, hyf:DTO96_101282, chae:CH06BL_19280, dex:HWD60_11570, chae:CH06BL_23260, chae:CH06BL_07360, crz:D1345_03810, crz:D1345_03775